Porphyrin and chlorophyll metabolism in an organism or community that the file does not name
Subsystem of bg11-EX_photon_e478.046-treatment_0h_30Context_Model (extrevaro/e-merlin), a genome-scale metabolic model of an organism or community that the file does not name. It holds 20 reactions and 19 genes.
The model file names no subsystems; reactions are grouped by the subsystem or pathway that their identifiers have in BiGG, VMH, KEGG or MetaCyc, so a group may be only a fragment of its pathway.

- ATP C10H12N5O13P3 + H+ + Cob(I)yrinate a,c diamide => Adenosyl cobyrinate diamide + Inorganic triphosphate in the cytosol. Cob(I)yrinic acid a,c-diamide adenosyltransferase (EC 2.5.1.17), encoded by SGL_RS08905.
- H+ + NADPH + Precorrin 6A => NADP+ + Precorrin 6B in the cytosol. Precorrin-6A reductase (EC 1.3.1.54), encoded by SGL_RS02595.
- 2 S-Adenosyl-L-methionine + Precorrin 6B => 2 H+ + CO2 + 2 S-Adenosyl-L-homocysteine + Precorrin 8 in the cytosol. Precorrin-6Y C5,15-methyltransferase (decarboxylating) (EC 2.1.1.132), encoded by SGL_RS07105 or SGL_RS15745.
- H2O + ATP C10H12N5O13P3 + Magnesium + Protoporphyrin <=> ADP C10H12N5O10P2 + 3 H+ + Phosphate + Magnesium protoporphyrin in the cytosol. Mg-protoporphyrin IX magnesium-lyase (EC 6.6.1.1), encoded by SGL_RS02940 and SGL_RS04275 and SGL_RS04915.
- S-Adenosyl-L-methionine + Magnesium protoporphyrin => S-Adenosyl-L-homocysteine + Magnesium protoporphyrin monomethyl ester in the cytosol. S-adenosyl-L-methionine magnesium-protoporphyrin-IX O-methyltransferase (EC 2.1.1.11), encoded by SGL_RS16610.
- H+ + NADPH + O2 + Magnesium protoporphyrin monomethyl ester => H2O + NADP+ + 13(1)-Hydroxy-magnesium-protoporphyrin IX 13-monomethyl ester in the cytosol. magnesium-protoporphyrin-IX 13-monomethyl ester,NADPH oxygen oxidoreductase (hydroxylating) (EC 1.14.13.81), encoded by SGL_RS01895 or SGL_RS10390.
- H+ + NADPH + O2 + 13(1)-Hydroxy-magnesium-protoporphyrin IX 13-monomethyl ester => 2 H2O + NADP+ + 13(1)-Oxo-magnesium-protoporphyrin IX 13-monomethyl ester in the cytosol. Magnesium-protoporphyrin-IX 13-monomethyl ester,NADPH oxygen oxidoreductase (hydroxylating) (EC 1.14.13.81), encoded by SGL_RS01895 or SGL_RS10390.
- H+ + NADPH + O2 + 13(1)-Oxo-magnesium-protoporphyrin IX 13-monomethyl ester => 2 H2O + NADP+ + Divinylprotochlorophyllide in the cytosol. Magnesium-protoporphyrin-IX 13-monomethyl ester NADPH oxygen oxidoreductase (hydroxylating) (EC 1.14.13.81), encoded by SGL_RS01895 or SGL_RS10390.
- H+ + NADPH + Divinylprotochlorophyllide => NADP+ + Protochlorophyllide in the cytosol. Divinyl protochlorophyllide a 8-vinyl-reductase (EC 1.3.1.75), encoded by SGL_RS12255.
- H+ + NADPH + Protochlorophyllide => NADP+ + Chlorophyllide a in the cytosol. Protochlorophyllide oxidoreductase (EC 1.3.1.33), encoded by SGL_RS15440.
- H+ + Chlorophyllide a + Phytyl diphosphate => Diphosphate + Chlorophyll a in the cytosol. Chlorophyll a synthase (EC 2.5.1.62), encoded by SGL_RS13885.
- NADP+ + 13(1)-Oxo-magnesium-protoporphyrin IX 13-monomethyl ester => H+ + NADPH + Divinylprotochlorophyllide in the cytosol. magnesium-protoporphyrin-IX 13-monomethyl ester,NADPH, encoded by SGL_RS14820.
- NADP+ + 13(1)-Hydroxy-magnesium-protoporphyrin IX 13-monomethyl ester => H+ + NADPH + 13(1)-Oxo-magnesium-protoporphyrin IX 13-monomethyl ester in the cytosol. Magnesium-protoporphyrin-IX 13-monomethyl ester,NADPH, encoded by SGL_RS14820.
- H2O + NADP+ + Magnesium protoporphyrin monomethyl ester => H+ + NADPH + 13(1)-Hydroxy-magnesium-protoporphyrin IX 13-monomethyl ester in the cytosol. magnesium-protoporphyrin-IX 13-monomethyl ester,NADPH h2o oxidoreductase (hydroxylating), encoded by SGL_RS14820.
- S-Adenosyl-L-methionine + Dihydrosirohydrochlorin => H+ + S-Adenosyl-L-homocysteine + Precorrin 3 A in the cytosol. Precorrin-2 C20-methyltransferase (EC 2.1.1.130), encoded by SGL_RS07635.
- H+ + 0.5 O2 + Precorrin 3 A => Precorrin 3B in the cytosol. Precorrin 3A + Oxygen <=> Precorrin 3B, no gene assigned.
- S-Adenosyl-L-methionine + Precorrin 3B => 3 H+ + S-Adenosyl-L-homocysteine + Precorrin 4 in the cytosol. Precorrin-3B C17-methyltransferase (EC 2.1.1.131), encoded by SGL_RS03425.
- S-Adenosyl-L-methionine + Precorrin 4 => H+ + S-Adenosyl-L-homocysteine + Precorrin 5 in the cytosol. Precorrin-4 C11-methyltransferase (EC 2.1.1.133), encoded by SGL_RS02505.
- H2O + 2 ATP C10H12N5O13P3 + Reduced ferredoxin + 2 L-Glutamine + Hydrogenobyrinate => 2 ADP C10H12N5O10P2 + H+ + Diphosphate + 2 L-Glutamate + Oxidized ferredoxin + Hydrogenobyrinate a,c diamide in the cytosol. Hydrogenobyrinate  <=> Hydrogenobyrinate a,c diamide, encoded by SGL_RS04180.
- 4 H+ + Uroporphyrinogen I => 4 CO2 + Coproporphyrinogen I in the cytosol. Uroporphyrinogen decarboxylase (uroporphyrinogen I) (EC 4.1.1.37), encoded by SGL_RS16675.

Genes: SGL_RS13885, SGL_RS12255, SGL_RS08905, SGL_RS15440, SGL_RS02595, SGL_RS01895, SGL_RS10390, SGL_RS02940, SGL_RS04275, SGL_RS04915, SGL_RS14820, SGL_RS16610, SGL_RS02505, SGL_RS03425, SGL_RS07635, SGL_RS07105, SGL_RS15745, SGL_RS04180, SGL_RS16675